JB_bin_3_pep (JianfengLiu1/Biohydrogen_GEMs_iMeta): Fatty acid activation
Organism: an organism or community that the file does not name
3 reactions and 1 gene.
The model file names no subsystems; reactions are grouped by the subsystem or pathway that their identifiers have in BiGG, VMH, KEGG or MetaCyc, so a group may be only a fragment of its pathway.

- ATP + Coenzyme A + Hexadecanoate (n-C16:0) => AMP + Palmitoyl-CoA (n-C16:0CoA) + Diphosphate in the cytosol. Fatty acid  CoA ligase  hexadecanoate (EC 6.2.1.3), encoded by JB_bin_3_GM001164.
- ATP + Coenzyme A + Hexadecenoate (n-C16:1) => AMP + Hexadecenoyl-CoA (n-C16:1CoA) + Diphosphate in the cytosol. Fatty acid  CoA ligase  hexadecenoate, encoded by JB_bin_3_GM001164.
- ATP + Coenzyme A + Octadecenoate (n-C18:1) => AMP + Octadecenoyl-CoA (n-C18:1CoA) + Diphosphate in the cytosol. Fatty acid  CoA ligase  octadecenoate, encoded by JB_bin_3_GM001164.